Path2Models BMID000000141035: Carbon fixation in photosynthetic organisms
Organism: Helicobacter pylori ELS37
13 reactions and 11 genes.
The model assigns no subsystems; reactions are grouped by the KEGG pathway of their KEGG reaction, so a group may be only a fragment of its pathway. Arrows are two-way because the pipeline did not curate directions.

1. D-fructose-1,6-bisphosphate D-glyceraldehyde-3-phosphate-lyase (glycerone-phosphate-forming) (MNXR2184_i), EC 4.1.2.13
   D-fructofuranose 1,6-bisphosphate(4-) <=> D-glyceraldehyde 3-phosphate + glycerone phosphate  (intracellular)
   Genes: HPELS_00890
   KEGG R01068, R01070

2. D-glyceraldehyde-3-phosphate:NAD+ oxidoreductase (phosphorylating) (MNXR2549_i), EC 1.2.1.12, 1.2.1.13, 1.2.1.59
   H(+) + NADH(2-) + 3-phosphonato-D-glyceroyl phosphate(4-) <=> D-glyceraldehyde 3-phosphate + NAD(+) + phosphate  (intracellular)
   Genes: HPELS_01900 or HPELS_06985
   KEGG R01061

3. D-glyceraldehyde-3-phosphate aldose-ketose-isomerase (MNXR5115_i), EC 5.3.1.1
   glycerone phosphate <=> D-glyceraldehyde 3-phosphate  (intracellular)
   Genes: HPELS_05815
   KEGG R01015

4. Sedoheptulose-7-phosphate:D-glyceraldehyde-3-phosphate glycolaldehyde transferase (MNXR56324_i), EC 2.2.1.1
   sedoheptulose 7-phosphate(2-) + D-glyceraldehyde 3-phosphate <=> D-xylulose 5-phosphate(2-) + D-ribose 5-phosphate  (intracellular)
   Genes: HPELS_04965
   KEGG R01641

5. D-ribose-5-phosphate aldose-ketose-isomerase (MNXR55894_i), EC 5.3.1.20, 5.3.1.6
   D-ribulose 5-phosphate(2-) <=> D-ribose 5-phosphate  (intracellular)
   Genes: HPELS_03700
   KEGG R01056

6. D-Ribulose-5-phosphate 3-epimerase (MNXR4653_i), EC 5.1.3.1
   D-xylulose 5-phosphate(2-) <=> D-ribulose 5-phosphate(2-)  (intracellular)
   Genes: HPELS_07985
   KEGG R01529

7. D-Fructose 6-phosphate:D-glyceraldehyde-3-phosphate glycolaldehyde transferase (MNXR35646_i), EC 2.2.1.1
   D-xylulose 5-phosphate(2-) + D-erythrose 4-phosphate(2-) <=> D-glyceraldehyde 3-phosphate + beta-D-fructofuranose 6-phosphate(2-)  (intracellular)
   Genes: HPELS_04965
   KEGG R01067, R01830

8. D-glyceraldehyde-3-phosphate:NADP+ oxidoreductase (phosphorylating) (MNXR2550_i), EC 1.2.1.13, 1.2.1.59
   H(+) + 3-phosphonato-D-glyceroyl phosphate(4-) + NADPH <=> NADP(+) + D-glyceraldehyde 3-phosphate + phosphate  (intracellular)
   Genes: HPELS_01900 or HPELS_06985
   KEGG R01063

9. D-Fructose-1,6-bisphosphate 1-phosphohydrolase (MNXR39683_i), EC 3.1.3.11
   H2O + D-fructofuranose 1,6-bisphosphate(4-) <=> beta-D-fructofuranose 6-phosphate(2-) + phosphate  (intracellular)
   Genes: HPELS_07990
   KEGG R00762, R04780

10. Sedoheptulose 1,7-bisphosphate D-glyceraldehyde-3-phosphate-lyase (MNXR2186_i), EC 4.1.2.-, 4.1.2.13
   D-erythrose 4-phosphate(2-) + glycerone phosphate <=> sedoheptulose 1,7-bisphosphate(4-)  (intracellular)
   Genes: HPELS_00890
   KEGG R01829

11. ATP:3-phospho-D-glycerate 1-phosphotransferase (MNXR4189_i), EC 2.7.2.3
   3-phosphonato-D-glyceroyl phosphate(4-) + ADP <=> 3-phospho-D-glycerate + ATP  (intracellular)
   Genes: HPELS_06980
   KEGG R01512

12. L-Aspartate:2-oxoglutarate aminotransferase (MNXR32641_i), EC 2.6.1.1
   oxaloacetate + L-glutamate <=> 2-oxoglutarate + L-aspartate(1-)  (intracellular)
   Genes: HPELS_03175
   KEGG R00355

13. L-Alanine:2-oxoglutarate aminotransferase (MNXR32635_i), EC 2.6.1.2
   pyruvate + L-glutamate <=> 2-oxoglutarate + L-alanine zwitterion  (intracellular)
   Genes: HPELS_07930 or HPELS_03175
   KEGG R00258